One subsystem of ecoli_k12 (kshitijtandon/fisabio-gapseq-workshop), a genome-scale metabolic model of an organism or community that the file does not name: 8 reactions and 8 genes.

reaction | equation | compartment | EC | gene rule | PMID
ATP:nicotinamide-nucleotide adenylyltransferase | ATP + Nicotinamide ribonucleotide <-> PPi + NAD | cytosol | 2.7.7.1 | NP_415172.1 or NP_418807.4 | -
L-Aspartic acid:oxygen oxidoreductase (deaminating) | H2O + O2 + L-Aspartate -> H2O2 + NH3 + Oxaloacetate | cytosol | 1.4.3.16 | NP_415251.1 or NP_417069.1 or NP_418578.1 | -
L-aspartate:oxygen oxidoreductase | O2 + L-Aspartate -> H+ + H2O2 + Iminoaspartate | cytosol | 1.4.3.16 | NP_415251.1 or NP_417069.1 or NP_418578.1 | -
glycerone phosphate:iminosuccinate alkyltransferase (cyclizing) | Iminoaspartate + Glycerone-phosphate -> 2 H2O + Phosphate + Quinolinate | cytosol | 2.5.1.72 | NP_415271.1 | -
Nicotinate-nucleotide:pyrophosphate phosphoribosyltransferase (carboxylating) | H+ + PRPP + Quinolinate -> PPi + CO2 + Nicotinate ribonucleotide | cytosol | 2.4.2.19 | NP_414651.1 | -
ATP:nicotinamide-nucleotide adenylyltransferase | ATP + Nicotinate ribonucleotide <-> PPi + Deamido-NAD | cytosol | 2.7.7.1 | NP_415172.1 or NP_418807.4 | -
deamido-NAD+:ammonia ligase (AMP-forming) | NH3 + ATP + Deamido-NAD -> PPi + 2 H+ + NAD + AMP | cytosol | 6.3.1.5 | NP_416254.1 | -
L-aspartate : fumarate oxidoreductase (deaminating) | L-Aspartate + Fumarate -> H+ + Succinate + Iminoaspartate | cytosol | 1.4.3.16 | NP_415251.1 or NP_417069.1 or NP_418578.1 | -

Genes: NP_415172.1, NP_418807.4, NP_416254.1, NP_415251.1, NP_417069.1, NP_418578.1, NP_414651.1, NP_415271.1

Subsystem: NAD de novo biosynthesis I (from aspartate)